A KEGG organism pathway
Organism: Streptococcus suis D9 (serotype 7) (Prokaryotes > Bacteria > Bacilli > Streptococcus)
The steps and any description are KEGG's general ones. This genome's genes are matched to them by orthology.

[Reactions]
  Phosphatidate => CDP-diacylglycerol. CTP + Phosphatidate <=> Diphosphate + CDP-diacylglycerol (R01799, EC 2.7.7.41). Catalysed by phosphatidate cytidylyltransferase: SSUD9_1982.
  1,2-Diacyl-sn-glycerol => Phosphatidate. ATP + 1,2-Diacyl-sn-glycerol <=> ADP + Phosphatidate (R02240, EC 2.7.1.107). Catalysed by diacylglycerol kinase (ATP): yegS (SSUD9_1342).
  sn-Glycero-3-phosphocholine => sn-Glycerol 3-phosphate + Choline. sn-Glycero-3-phosphocholine + H2O <=> Choline + sn-Glycerol 3-phosphate (R01030, EC 3.1.4.46). Catalysed by glycerophosphoryl diester phosphodiesterase: SSUD9_0194.
  sn-Glycerol 3-phosphate <=> Glycerone phosphate. sn-Glycerol 3-phosphate + NAD+ <=> Glycerone phosphate + NADH + H+ (R00842, EC 1.1.1.94). Catalysed by glycerol-3-phosphate dehydrogenase (NAD(P)+): gpsA (SSUD9_2061).
  1-Acyl-sn-glycerol 3-phosphate => Phosphatidate. Phosphatidate + CoA <=> 1-Acyl-sn-glycerol 3-phosphate + Acyl-CoA (R02241, EC 2.3.1.51). Catalysed by 1-acyl-sn-glycerol-3-phosphate acyltransferase: SSUD9_0821.
  sn-Glycerol 3-phosphate <=> Glycerone phosphate. sn-Glycerol 3-phosphate + NADP+ <=> Glycerone phosphate + NADPH + H+ (R00844, EC 1.1.1.94). Catalysed by glycerol-3-phosphate dehydrogenase (NAD(P)+): gpsA.
  sn-Glycerol 3-phosphate => 1-Acyl-sn-glycerol 3-phosphate. Acyl phosphate + sn-Glycerol 3-phosphate <=> 1-Acyl-sn-glycerol 3-phosphate + Orthophosphate (R12241, EC 2.3.1.275). Catalysed by acyl phosphate:glycerol-3-phosphate acyltransferase: SSUD9_0913.
  sn-Glycero-3-phosphoethanolamine => Ethanolamine + sn-Glycerol 3-phosphate. sn-Glycero-3-phosphoethanolamine + H2O <=> Ethanolamine + sn-Glycerol 3-phosphate (R01470, EC 3.1.4.46). Catalysed by glycerophosphoryl diester phosphodiesterase: SSUD9_0194.
  CDP-diacylglycerol => Phosphatidylglycerophosphate. CDP-diacylglycerol + sn-Glycerol 3-phosphate <=> CMP + Phosphatidylglycerophosphate (R01801, EC 2.7.8.5). Catalysed by CDP-diacylglycerol---glycerol-3-phosphate 3-phosphatidyltransferase: SSUD9_2171.
  Phosphatidylglycerophosphate => Phosphatidylglycerol. Phosphatidylglycerophosphate + H2O <=> Phosphatidylglycerol + Orthophosphate (R02029, EC 3.1.3.27). Catalysed by phosphatidylglycerophosphatase: SSUD9_0393.
  Phosphatidylglycerol => Cardiolipin. 2 Phosphatidylglycerol <=> Cardiolipin + Glycerol (R07390, EC 2.7.8.-). Catalysed by cardiolipin synthase A/B: SSUD9_0682.

Name of this pathway: Glycerophospholipid metabolism - Streptococcus suis D9 (serotype 7)
KEGG pathway ssq00564
Class: Metabolism > Lipid metabolism
